One subsystem of Generated by homology with MetaCyc database (JunGeng/Microbiota-D3), a genome-scale metabolic model of Streptococcus constellatus subsp. constellatus: 3 reactions and 4 genes.

1. acetyl-CoA C-acetyltransferase;acetoacetyl-CoA thiolase;acetyl-CoA acetyltransferase;acetoacetyl-CoA beta-ketothiolase, EC 2.3.1.9
   2 acetyl-CoA ⇌ acetoacetyl-CoA + CoA  (system)
   Genes: I6J13_RS02125 [WP_003069049.1] or I6J13_RS08145 [WP_006270641.1]

2. acetate kinase, EC 2.7.2.1
   acetate + ATP ⇌ acetyl phosphate + ADP  (system)
   Genes: I6J13_RS05900 [WP_006269979.1]

3. phosphate acetyltransferase;phosphotransacetylase, EC 2.3.1.8
   acetyl-CoA + phosphate ⇌ acetyl phosphate + CoA  (system)
   Genes: pta [WP_006270569.1]

Subsystem: L-lysine fermentation to acetate and butanoate